Path2Models BMID000000141698: Carbon fixation in photosynthetic organisms
Organism: Haemophilus influenzae F3031
19 reactions and 32 genes.
The model assigns no subsystems; reactions are grouped by the KEGG pathway of their KEGG reaction, so a group may be only a fragment of its pathway. Arrows are two-way because the pipeline did not curate directions.

- D-fructofuranose 1,6-bisphosphate(4-) <-> D-glyceraldehyde 3-phosphate + glycerone phosphate in the intracellular. D-fructose-1,6-bisphosphate D-glyceraldehyde-3-phosphate-lyase (glycerone-phosphate-forming) (EC 4.1.2.13), encoded by HIBPF18100 or MetaCyc_GJN7_1653_MONOMER. KEGG R01068, R01070.
- H(+) + NADH(2-) + 3-phosphonato-D-glyceroyl phosphate(4-) <-> D-glyceraldehyde 3-phosphate + NAD(+) + phosphate in the intracellular. D-glyceraldehyde-3-phosphate:NAD+ oxidoreductase (phosphorylating) (EC 1.2.1.12, 1.2.1.13, 1.2.1.59), encoded by HIBPF00010 or MetaCyc_GJN7_1_MONOMER. KEGG R01061.
- glycerone phosphate <-> D-glyceraldehyde 3-phosphate in the intracellular. D-glyceraldehyde-3-phosphate aldose-ketose-isomerase (EC 5.3.1.1), encoded by HIBPF17060 or MetaCyc_GJN7_1565_MONOMER or MetaCyc_GJN7_1566_MONOMER. KEGG R01015.
- sedoheptulose 7-phosphate(2-) + D-glyceraldehyde 3-phosphate <-> D-xylulose 5-phosphate(2-) + D-ribose 5-phosphate in the intracellular. Sedoheptulose-7-phosphate:D-glyceraldehyde-3-phosphate glycolaldehyde transferase (EC 2.2.1.1), encoded by HIBPF12350 or MetaCyc_GJN7_1128_MONOMER. KEGG R01641.
- D-ribulose 5-phosphate(2-) <-> D-ribose 5-phosphate in the intracellular. D-ribose-5-phosphate aldose-ketose-isomerase (EC 5.3.1.20, 5.3.1.6), encoded by HIBPF18650 or MetaCyc_GJN7_1708_MONOMER. KEGG R01056.
- D-xylulose 5-phosphate(2-) <-> D-ribulose 5-phosphate(2-) in the intracellular. D-Ribulose-5-phosphate 3-epimerase (EC 5.1.3.1), encoded by HIBPF17620 or MetaCyc_GJN7_1607_MONOMER. KEGG R01529.
- D-xylulose 5-phosphate(2-) + D-erythrose 4-phosphate(2-) <-> D-glyceraldehyde 3-phosphate + beta-D-fructofuranose 6-phosphate(2-) in the intracellular. D-Fructose 6-phosphate:D-glyceraldehyde-3-phosphate glycolaldehyde transferase (EC 2.2.1.1), encoded by HIBPF12350 or MetaCyc_GJN7_1128_MONOMER. KEGG R01067, R01830.
- H(+) + 3-phosphonato-D-glyceroyl phosphate(4-) + NADPH <-> NADP(+) + D-glyceraldehyde 3-phosphate + phosphate in the intracellular. D-glyceraldehyde-3-phosphate:NADP+ oxidoreductase (phosphorylating) (EC 1.2.1.13, 1.2.1.59), encoded by HIBPF00010 or MetaCyc_GJN7_1_MONOMER. KEGG R01063.
- CO(2) + pyruvate + NADPH <-> NADP(+) + (S)-malate in the intracellular. (S)-Malate:NADP+ oxidoreductase(oxaloacetate-decarboxylating) (EC 1.1.1.38, 1.1.1.39, 1.1.1.40, 4.1.1.3), encoded by HIBPF06200 or MetaCyc_GJN7_561_MONOMER. KEGG R00216.
- H(+) + NADH(2-) + oxaloacetate <-> NAD(+) + (S)-malate in the intracellular. (S)-malate:NAD+ oxidoreductase (EC 1.1.1.299, 1.1.1.37, 1.1.1.38), encoded by HIBPF10540 or MetaCyc_GJN7_968_MONOMER. KEGG R00342.
- NAD(+) + (S)-malate <-> NADH(2-) + CO(2) + pyruvate in the intracellular. (S)-malate:NAD+ oxidoreductase (decarboxylating) (EC 1.1.1.38, 1.1.1.39, 1.1.1.40, 4.1.1.3), encoded by HIBPF06200 or MetaCyc_GJN7_1234_MONOMER or MetaCyc_GJN7_561_MONOMER. KEGG R00214.
- CO(2) + ADP + phosphoenolpyruvate <-> ATP + oxaloacetate in the intracellular. ATP:oxaloacetate carboxy-lyase (transphosphorylating;phosphoenolpyruvate-forming) (EC 4.1.1.49), encoded by HIBPF15010 or HIBPF10360 or MetaCyc_GJN7_950_MONOMER or MetaCyc_GJN7_1353_MONOMER. KEGG R00341.
- oxaloacetate + L-glutamate <-> 2-oxoglutarate + L-aspartate(1-) in the intracellular. L-Aspartate:2-oxoglutarate aminotransferase (EC 2.6.1.1), encoded by HIBPF10190 or HIBPF02280 or MetaCyc_GJN7_221_MONOMER. KEGG R00355.
- pyruvate + L-glutamate <-> 2-oxoglutarate + L-alanine zwitterion in the intracellular. L-Alanine:2-oxoglutarate aminotransferase (EC 2.6.1.2), encoded by HIBPF02280 or HIBPF10190. KEGG R00258.
- H(+) + oxaloacetate + phosphate <-> CO(2) + H2O + phosphoenolpyruvate in the intracellular. phosphate:oxaloacetate carboxy-lyase (adding phosphate;phosphoenolpyruvate-forming) (EC 4.1.1.31), encoded by HIBPF10360 or HIBPF15010. KEGG R00345.
- H(+) + oxaloacetate + NADPH <-> NADP(+) + (S)-malate in the intracellular. (S)-malate:NADP+ oxidoreductase (EC 1.1.1.299, 1.1.1.82), encoded by HIBPF10540. KEGG R00343.
- H2O + D-fructofuranose 1,6-bisphosphate(4-) <-> beta-D-fructofuranose 6-phosphate(2-) + phosphate in the intracellular. D-Fructose-1,6-bisphosphate 1-phosphohydrolase (EC 3.1.3.11), encoded by HIBPF10450 or HIBPF17190 or HIBPF12670 or MetaCyc_GJN7_959_MONOMER or MetaCyc_GJN7_1576_MONOMER. KEGG R00762, R04780.
- D-erythrose 4-phosphate(2-) + glycerone phosphate <-> sedoheptulose 1,7-bisphosphate(4-) in the intracellular. Sedoheptulose 1,7-bisphosphate D-glyceraldehyde-3-phosphate-lyase (EC 4.1.2.-, 4.1.2.13), encoded by HIBPF18100. KEGG R01829.
- 3-phosphonato-D-glyceroyl phosphate(4-) + ADP <-> 3-phospho-D-glycerate + ATP in the intracellular. ATP:3-phospho-D-glycerate 1-phosphotransferase (EC 2.7.2.3), encoded by HIBPF18090 or MetaCyc_GJN7_1652_MONOMER. KEGG R01512.